Thiamine metabolism in Escherichia coli EC1846
Subsystem of AGORA2 Escherichia coli EC1846, a genome-scale metabolic model of Escherichia coli EC1846, version 2.01. It holds 15 reactions and 22 genes.

1. 4-amino-5-hydroxymethyl-2-methylpyrimidine synthetase (AHMMPS)
   5-amino-1-(5-phospho-D-ribosyl)imidazole + H2O => 4-Amino-5-hydroxymethyl-2-methylpyrimidine + glycolaldehyde + 0.5 O2 + phosphate  (cytosol)
   Genes: ECEC1846_RS02180

2. hydroxymethylpyrimidine kinase (ATP) (HMPK1), EC 2.7.1.49
   4-Amino-5-hydroxymethyl-2-methylpyrimidine + ATP => 4-Amino-2-methyl-5-phosphomethylpyrimidine + ADP + H+  (cytosol)
   Genes: ECEC1846_RS12170

3. phosphomethylpyrimidine kinase (PMPK), EC 2.7.4.7
   4-Amino-2-methyl-5-phosphomethylpyrimidine + ATP => 2-Methyl-4-amino-5-hydroxymethylpyrimidine diphosphate + ADP  (cytosol)
   Genes: 1005541.3.2696_18.peg

4. thiamine-phosphate diphosphorylase (TMPPP), EC 2.5.1.3
   2-Methyl-4-amino-5-hydroxymethylpyrimidine diphosphate + 4-Methyl-5-(2-phosphoethyl)-thiazole + H+ => Diphosphate + Thiamin monophosphate  (cytosol)
   Genes: ECEC1846_RS02185

5. Thiamin Phosphatase (THMP), EC 3.1.3.1, 3.1.3.100, 3.1.3.2
   H2O + Thiamin monophosphate => phosphate + Thiamin  (cytosol)
   Genes: WP_001302045.1

6. thiamine kinase (TMK), EC 2.7.1.89
   ATP + Thiamin => ADP + H+ + Thiamin monophosphate  (cytosol)
   Genes: WP_001116562.1 or ECEC1846_RS18515

7. thiamine-phosphate kinase (TMPK), EC 2.7.4.16
   ATP + Thiamin monophosphate => ADP + Thiamine diphosphate  (cytosol)
   Genes: ECEC1846_RS23010 or WP_000742111.1

8. Thiamine-phosphate diphosphorylase (TMPPP_1)
   2-Methyl-4-amino-5-hydroxymethylpyrimidine diphosphate + 4-Methyl-5-[2-(phosphonooxy)ethyl]-1,3-thiazole-2-carboxylate + 2 H+ <=> CO2 + Diphosphate + Thiamin monophosphate  (cytosol)
   Genes: 1005541.3.4841_5.peg

9. thiaminase (TMN), EC 3.5.99.2
   H2O + Thiamin => 4-Amino-5-hydroxymethyl-2-methylpyrimidine + 4-Methyl-5-(2-hydroxyethyl)-thiazole + H+  (cytosol)
   Genes: WP_001237072.1 or ECEC1846_RS21795

10. hydroxyethylthiazole kinase (HETZK), EC 2.7.1.50
   4-Methyl-5-(2-hydroxyethyl)-thiazole + ATP => 4-Methyl-5-(2-phosphoethyl)-thiazole + ADP + H+  (cytosol)
   Genes: ECEC1846_RS12165 or WP_001195634.1

11. 4-amino-2-methyl-5-phosphomethylpyrimidine synthetase (AMPMS2)
   5-amino-1-(5-phospho-D-ribosyl)imidazole + H2O + NAD+ => 4-Amino-2-methyl-5-phosphomethylpyrimidine + 2 Formate + 3 H+ + NADH  (cytosol)

12. 4-amino-2-methyl-5-phosphomethylpyrimidine synthetase (AMPMS3)
   5-amino-1-(5-phospho-D-ribosyl)imidazole + S-Adenosyl-L-methionine => 4-Amino-2-methyl-5-phosphomethylpyrimidine + carbon monoxide + 5-Deoxyadenosine + Formate + 2 H+ + L-methionine  (cytosol)
   Genes: 1005541.3.4842_16.peg

13. tRNA uracil 4-sulfurtransferase (THII)
   Adenylyl-[ThiS protein] + S-sulfanylcysteine-[IscS protein] + NADPH <=> AMP + HS-[IscS protein] + NADP+ + Thiocarboxy-[ThiS protein]  (cytosol)
   Genes: 1005541.3.459_15.peg

14. Thiazole synthase (DXYTST)
   1-deoxy-D-xylulose 5-phosphate + Iminoglycine + Thiocarboxy-[ThiS protein] <=> 2-[(2R,5Z)-2-Carboxy-4-methylthiazol-5(2H)-ylidene]ethyl phosphate + 2 H2O + H+ + [ThiS protein]  (cytosol)
   Genes: 1005541.3.4838.peg

15. thiazole phosphate synthesis (THZPSN)
   ATP + L-cysteine + 1-deoxy-D-xylulose 5-phosphate + L-tyrosine => 4-Hydroxy-benzyl alcohol + 4-Methyl-5-(2-phosphoethyl)-thiazole + L-alanine + AMP + CO2 + H2O + H+ + Diphosphate  (cytosol)
   Genes: unknown gene and WP_000144581.1 and ECEC1846_RS02190 and unknown gene and (WP_001166238.1 or ECEC1846_RS02195) and ECEC1846_RS02200

Genes: ECEC1846_RS02180, 1005541.3.4842_16.peg, 1005541.3.4838.peg, ECEC1846_RS12165, WP_001195634.1, ECEC1846_RS12170, 1005541.3.2696_18.peg, 1005541.3.459_15.peg, WP_001302045.1, WP_000144581.1, ECEC1846_RS02190, WP_001166238.1, ECEC1846_RS02195, ECEC1846_RS02200, WP_001116562.1, ECEC1846_RS18515, WP_001237072.1, ECEC1846_RS21795, ECEC1846_RS23010, WP_000742111.1, ECEC1846_RS02185, 1005541.3.4841_5.peg